Transport reactions in Homo sapiens (part 11 of 21)
Subsystem of blankName (saracardoso/Metabolic_Models), a genome-scale metabolic model of Homo sapiens. It holds 4034 reactions and 586 genes.

reaction | equation | compartment | EC | gene rule | PMID
MAR05037 | guanosine [cytosol] => guanosine [extracellular] | several | - | SLC29A1 or SLC29A2 | 12838422, 12006583, 14747464, 16595656, 17187757, 17279066, 7479738 Closed in the default model.
MAR05129 | guanosine [extracellular] + Na+ [extracellular] => guanosine [cytosol] + Na+ [cytosol] | several | - | SLC28A2 or SLC28A3 | 12856181, 10772724 Closed in the default model.
MAR07729 | guanosine [cytosol] => guanosine [lysosome] | several | - | SLC29A3 | - Closed in the default model.
Guanosine Transport in via Proton Symport Reversible | guanosine [extracellular] + H+ [extracellular] <=> guanosine [cytosol] + H+ [cytosol] | several | - | SLC28A3 | -
MAR06360 | guanosine [extracellular] + 2 Na+ [extracellular] => guanosine [cytosol] + 2 Na+ [cytosol] | several | - | SLC28A3 | 12856181 Closed in the default model.
MAR05043 | Pi [cytosol] + H+ [inner mitochondria] => H+ [mitochondria] + Pi [mitochondria] | several | - | SLC25A3 | 14598172, 18406340, 2670944, 8132483
MAR05222 | mitoApo-[ACP] [cytosol] => mitoApo-[ACP] [mitochondria] | several | - | - | - Closed in the default model.
MAR05225 | STAR [mitochondria] => STAR [cytosol] | several | - | - | - Closed in the default model.
MAR05224 | STAR [cytosol] => STAR [lysosome] | several | - | - | - Closed in the default model.
MAR05304 | dTMP [cytosol] <=> dTMP [mitochondria] | several | - | - | 17124168
MAR05361 | propanoyl-CoA [cytosol] => propanoyl-CoA [mitochondria] | several | - | - | - Closed in the default model.
MAR06328 | ADP [cytosol] + ATP [mitochondria] <=> ADP [mitochondria] + ATP [cytosol] | several | - | SLC25A5 or SLC25A4 or SLC25A6 | 1459, 18406340, 8132483, 14598172
MAR06338 | ATP [mitochondria] + dATP [cytosol] => ATP [cytosol] + dATP [mitochondria] | several | - | SLC25A19 | 14598172
MAR06339 | ATP [mitochondria] + dGTP [cytosol] => ATP [cytosol] + dGTP [mitochondria] | several | - | SLC25A19 | 14598172
MAR06340 | ATP [mitochondria] + dUTP [cytosol] => ATP [cytosol] + dUTP [mitochondria] | several | - | SLC25A19 | 14598172
MAR06341 | ADP [mitochondria] + dATP [cytosol] => ADP [cytosol] + dATP [mitochondria] | several | - | SLC25A19 | 14598172
MAR06342 | ADP [mitochondria] + dGTP [cytosol] => ADP [cytosol] + dGTP [mitochondria] | several | - | SLC25A19 | 14598172
MAR06343 | ADP [mitochondria] + dUTP [cytosol] => ADP [cytosol] + dUTP [mitochondria] | several | - | SLC25A19 | 14598172
MAR06438 | 3-carboxy-alpha-chromanol [cytosol] <=> 3-carboxy-alpha-chromanol [mitochondria] | several | - | - | -
MAR06454 | gamma-carboxyethyl-hydroxychroman [mitochondria] => gamma-carboxyethyl-hydroxychroman [cytosol] | several | - | - | -
MAR06469 | 13-carboxy-gamma-tocopherol [cytosol] => 13-carboxy-gamma-tocopherol [mitochondria] | several | - | - | -
MAR06513 | FAD [mitochondria] + FADH2 [cytosol] => FAD [cytosol] + FADH2 [mitochondria] | several | - | - | - Closed in the default model.
MAR06517 | hydrogen-cyanide [cytosol] => hydrogen-cyanide [mitochondria] | several | - | - | - Closed in the default model.
MAR06890 | 4-hydroxybenzoate [cytosol] <=> 4-hydroxybenzoate [mitochondria] | several | - | - | -
MAR06902 | all-trans-decaprenyl-diphosphate [cytosol] <=> all-trans-decaprenyl-diphosphate [mitochondria] | several | - | - | -
MAR07638 | H+ [cytosol] => H+ [mitochondria] | several | - | SLC25A14 or UCP1 or SLC25A27 or UCP3 or UCP2 | - Closed in the default model.
MAR07708 | glyoxalate [cytosol] <=> glyoxalate [mitochondria] | several | - | - | -
MAR07757 | succinyl-CoA [cytosol] + H+ [inner mitochondria] => H+ [mitochondria] + succinyl-CoA [mitochondria] | several | - | DBI | -
MAR07769 | SAH [cytosol] + SAM [mitochondria] <=> SAH [mitochondria] + SAM [cytosol] | several | - | SLC25A26 | 14674884
MAR07833 | ATP [mitochondria] + dTTP [cytosol] => ATP [cytosol] + dTTP [mitochondria] | several | - | SLC25A19 | -
MAR07834 | ADP [mitochondria] + dTTP [cytosol] => ADP [cytosol] + dTTP [mitochondria] | several | - | SLC25A19 | -
MAR07845 | ADP [mitochondria] + dCTP [cytosol] => ADP [cytosol] + dCTP [mitochondria] | several | - | SLC25A19 | -
MAR07846 | ATP [mitochondria] + dCTP [cytosol] => ATP [cytosol] + dCTP [mitochondria] | several | - | SLC25A19 | -
MAR07914 | 10-formyl-THF-glu(5) [mitochondria] => 10-formyl-THF-glu(5) [cytosol] | several | - | - | - Closed in the default model.
MAR07915 | 10-formyl-THF-glu(5) [cytosol] => 10-formyl-THF-glu(5) [lysosome] | several | - | - | - Closed in the default model.
MAR07917 | 10-formyl-THF-glu(6) [mitochondria] => 10-formyl-THF-glu(6) [cytosol] | several | - | - | - Closed in the default model.
MAR07918 | 10-formyl-THF-glu(6) [cytosol] => 10-formyl-THF-glu(6) [lysosome] | several | - | - | - Closed in the default model.
MAR07923 | 10-formyl-THF-glu(7) [mitochondria] => 10-formyl-THF-glu(7) [cytosol] | several | - | - | - Closed in the default model.
MAR07924 | 10-formyl-THF-glu(7) [cytosol] => 10-formyl-THF-glu(7) [lysosome] | several | - | - | - Closed in the default model.
MAR07995 | vitamin D2 [cytosol] <=> vitamin D2 [mitochondria] | several | - | - | -
MAR07998 | 25-hydroxyvitamin D2 [cytosol] <=> 25-hydroxyvitamin D2 [mitochondria] | several | - | - | -
MAR08000 | (24R)-24,25-dihydroxycalciol [mitochondria] => (24R)-24,25-dihydroxycalciol [cytosol] | several | - | - | - Closed in the default model.
MAR08007 | (24R)-24,25-dihydroxycalciol [cytosol] => (24R)-24,25-dihydroxycalciol [extracellular] | several | - | - | - Closed in the default model.
MAR08001 | 24R,25-dihyoxyvitamin D2 [mitochondria] => 24R,25-dihyoxyvitamin D2 [cytosol] | several | - | - | -
MAR08002 | 24R,25-dihyoxyvitamin D2 [cytosol] => 24R,25-dihyoxyvitamin D2 [extracellular] | several | - | - | -
MAR08009 | calcidiol [cytosol] <=> calcidiol [mitochondria] | several | - | - | -
MAR08089 | L-3-amino-isobutanoate [mitochondria] => L-3-amino-isobutanoate [cytosol] | several | - | ABAT | -
MAR08090 | L-3-amino-isobutanoate [cytosol] => L-3-amino-isobutanoate [extracellular] | several | - | - | - Closed in the default model.
3-Amino-Isobutyrate Transport, Sodium Symport | L-3-amino-isobutanoate [extracellular] + 2 Na+ [extracellular] => L-3-amino-isobutanoate [cytosol] + 2 Na+ [cytosol] | several | - | - | 21501141, 15058382, 18195088 Closed in the default model.
3-Amino-Isobutyrate Transport, Proton Symport | H+ [extracellular] + L-3-amino-isobutanoate [extracellular] <=> H+ [cytosol] + L-3-amino-isobutanoate [cytosol] | several | - | - | 21501141, 15058382, 18195088
MAR08120 | pentaglutamyl-folate(THF) [mitochondria] => pentaglutamyl-folate(THF) [cytosol] | several | - | - | - Closed in the default model.
MAR08119 | pentaglutamyl-folate(THF) [cytosol] => pentaglutamyl-folate(THF) [lysosome] | several | - | - | - Closed in the default model.
MAR08122 | hexaglutamyl-folate(DHF) [mitochondria] => hexaglutamyl-folate(DHF) [cytosol] | several | - | - | - Closed in the default model.
MAR08121 | hexaglutamyl-folate(DHF) [cytosol] => hexaglutamyl-folate(DHF) [lysosome] | several | - | - | - Closed in the default model.
MAR08124 | hexaglutamyl-folate(THF) [mitochondria] => hexaglutamyl-folate(THF) [cytosol] | several | - | - | - Closed in the default model.
MAR08123 | hexaglutamyl-folate(THF) [cytosol] => hexaglutamyl-folate(THF) [lysosome] | several | - | - | - Closed in the default model.
MAR08126 | heptaglutamyl-folate(DHF) [mitochondria] => heptaglutamyl-folate(DHF) [cytosol] | several | - | - | - Closed in the default model.
MAR08125 | heptaglutamyl-folate(DHF) [cytosol] => heptaglutamyl-folate(DHF) [lysosome] | several | - | - | - Closed in the default model.
MAR08128 | heptaglutamyl-folate(THF) [mitochondria] => heptaglutamyl-folate(THF) [cytosol] | several | - | - | - Closed in the default model.
MAR08127 | heptaglutamyl-folate(THF) [cytosol] => heptaglutamyl-folate(THF) [lysosome] | several | - | - | - Closed in the default model.
MAR08356 | acetaldehyde [cytosol] => acetaldehyde [mitochondria] | several | - | - | - Closed in the default model.
MAR08411 | O2- [cytosol] <=> O2- [mitochondria] | several | - | - | -
MAR08505 | lactaldehyde [cytosol] => lactaldehyde [mitochondria] | several | - | - | - Closed in the default model.
MAR08510 | (R)-S-lactoylglutathione [cytosol] <=> (R)-S-lactoylglutathione [mitochondria] | several | - | - | -
MAR08562 | indole-3-acetaldehyde [cytosol] => indole-3-acetaldehyde [mitochondria] | several | - | - | - Closed in the default model.
MAR08614 | cob(II)alamin [cytosol] => cob(II)alamin [mitochondria] | several | - | MMAA | -
MAR08627 | N-acetyl-L-aspartate [mitochondria] => N-acetyl-L-aspartate [cytosol] | several | - | - | - Closed in the default model.
Transport of N-Acetyl-L-Aspartate | 3 Na+ [cytosol] + N-acetyl-L-aspartate [cytosol] => 3 Na+ [extracellular] + N-acetyl-L-aspartate [extracellular] | several | - | - | 15836629 Closed in the default model.
MAR08680 | corticosterone [cytosol] => corticosterone [mitochondria] | several | - | - | - Closed in the default model.
MAR08776 | hydroxypyruvate [cytosol] => hydroxypyruvate [mitochondria] | several | - | - | - Closed in the default model.
MAR08848 | thiocyanate [mitochondria] => thiocyanate [cytosol] | several | - | - | - Closed in the default model.
MAR06514 | thiocyanate [cytosol] <=> thiocyanate [extracellular] | several | - | - | -
MAR09174 | itaconate [cytosol] => itaconate [mitochondria] | several | - | - | - Closed in the default model.
MAR09194 | agmatine [cytosol] => agmatine [mitochondria] | several | - | - | - Closed in the default model.
MAR09675 | glycolate [mitochondria] <=> glycolate [cytosol] | several | - | - | -
MAR07705 | glycolate [cytosol] => glycolate [peroxisome] | several | - | - | - Closed in the default model.
Diffusion of Glycolate | glycolate [cytosol] <=> glycolate [extracellular] | several | - | - | -
MAR09676 | indoleacetate [mitochondria] => indoleacetate [cytosol] | several | - | - | - Closed in the default model.
Transport of Indole-3-Acetate | indoleacetate [cytosol] <=> indoleacetate [extracellular] | several | - | - | -
MAR09677 | L-1-pyrroline-3-hydroxy-5-carboxylate [mitochondria] => L-1-pyrroline-3-hydroxy-5-carboxylate [cytosol] | several | - | - | - Closed in the default model.
MAR01135 | 20-COOH-LTB4 [cytosol] => 20-COOH-LTB4 [peroxisome] | several | - | - | - Closed in the default model.
MAR01144 | 5-oxo-6-trans-LTB4 [cytosol] <=> 5-oxo-6-trans-LTB4 [peroxisome] | several | - | - | -
MAR01172 | 3-oxo-10(R)-hydroxy-octadeca-(6E,8E,12Z)-trienoate [cytosol] <=> 3-oxo-10(R)-hydroxy-octadeca-(6E,8E,12Z)-trienoate [peroxisome] | several | - | - | -
MAR01188 | 5-oxo-(6E)-12-epi-LTB4 [cytosol] <=> 5-oxo-(6E)-12-epi-LTB4 [peroxisome] | several | - | - | -
MAR01214 | 3-oxo-10(S)-hydroxy-octadeca-(6E,8E,12Z)-trienoate [cytosol] <=> 3-oxo-10(S)-hydroxy-octadeca-(6E,8E,12Z)-trienoate [peroxisome] | several | - | - | -
MAR01242 | 20-COOH-10,11-dihydro-LTB4 [cytosol] <=> 20-COOH-10,11-dihydro-LTB4 [peroxisome] | several | - | - | -
MAR01268 | 10,11-dihydro-LTB4-CoA [cytosol] => 10,11-dihydro-LTB4-CoA [peroxisome] | several | - | - | - Closed in the default model.
MAR01283 | 10,11-dihydro-12-epi-LTB4 [cytosol] <=> 10,11-dihydro-12-epi-LTB4 [peroxisome] | several | - | - | -
MAR01443 | (R)-mevalonate [cytosol] <=> (R)-mevalonate [peroxisome] | several | - | SLC16A1 | 17180682
MAR02067 | estrone-2,3-quinone [cytosol] <=> estrone-2,3-quinone [peroxisome] | several | - | - | -
MAR02082 | estrone-3,4-quinone [cytosol] <=> estrone-3,4-quinone [peroxisome] | several | - | - | -
MAR02093 | 17beta-estradiol-3,4-quinone [cytosol] <=> 17beta-estradiol-3,4-quinone [peroxisome] | several | - | - | -
MAR02104 | 17beta-estradiol-2,3-quinone [cytosol] <=> 17beta-estradiol-2,3-quinone [peroxisome] | several | - | - | -
MAR02407 | (6Z,9Z,12Z,15Z,18Z)-tetracosapentaenoyl-CoA [cytosol] <=> (6Z,9Z,12Z,15Z,18Z)-tetracosapentaenoyl-CoA [peroxisome] | several | - | ABCD1 | -
MAR02509 | (6Z,9Z,12Z,15Z,18Z,21Z)-tetracosahexaenoyl-CoA [cytosol] <=> (6Z,9Z,12Z,15Z,18Z,21Z)-tetracosahexaenoyl-CoA [peroxisome] | several | - | ABCD1 | -
MAR02547 | 5-oxo-EPE [cytosol] <=> 5-oxo-EPE [peroxisome] | several | - | - | -
MAR03008 | ATP [cytosol] + H2O [cytosol] + propanoyl-CoA [cytosol] => ADP [cytosol] + H+ [cytosol] + Pi [cytosol] + propanoyl-CoA [peroxisome] | several | - | IDH3G or PDZD4 or ABCD1 or SLC6A8 or PNCK or DUSP9 or SSR4 or SRPK3 or BCAP31 or PLXNB3 or L1CAM | 18619829 Closed in the default model.
MAR05362 | propanoyl-CoA [cytosol] <=> propanoyl-CoA [peroxisome] | several | - | - | -
MAR03017 | (13Z)-eicosenoyl-CoA [cytosol] + ATP [cytosol] + H2O [cytosol] => (13Z)-eicosenoyl-CoA [peroxisome] + ADP [cytosol] + H+ [cytosol] + Pi [cytosol] | several | - | IDH3G or PDZD4 or ABCD1 or SLC6A8 or PNCK or DUSP9 or SSR4 or SRPK3 or BCAP31 or PLXNB3 or L1CAM | 18619829
MAR03018 | tricosanoyl-CoA [cytosol] => tricosanoyl-CoA [peroxisome] | several | - | ABCD1 | - Closed in the default model.
MAR03020 | (15Z)-tetracosenoyl-CoA [cytosol] => (15Z)-tetracosenoyl-CoA [peroxisome] | several | - | ABCD1 | -
MAR03021 | 12,15,18,21-tetracosatetraenoyl-CoA [cytosol] => 12,15,18,21-tetracosatetraenoyl-CoA [peroxisome] | several | - | ABCD1 | - Closed in the default model.
MAR03022 | hexacosanoyl-CoA [cytosol] <=> hexacosanoyl-CoA [peroxisome] | several | - | ABCD1 | 18757502
MAR03023 | hexacosenoyl-CoA [cytosol] => hexacosenoyl-CoA [peroxisome] | several | - | ABCD1 | -
MAR03024 | (9Z,12Z,15Z,18Z,21Z)-tetracosapentaenoyl-CoA [cytosol] <=> (9Z,12Z,15Z,18Z,21Z)-tetracosapentaenoyl-CoA [peroxisome] | several | - | ABCD1 | -
MAR03025 | (9Z,12Z,15Z,18Z)-tetracosatetraenoyl-CoA [cytosol] <=> (9Z,12Z,15Z,18Z)-tetracosatetraenoyl-CoA [peroxisome] | several | - | ABCD1 | -
MAR03473 | AMP [peroxisome] + ATP [cytosol] => AMP [cytosol] + ATP [peroxisome] | several | - | SLC25A17 | 16756494, 9874197, 12445829, 14598172, 18406340, 9759482
MAR03947 | H2O2 [cytosol] <=> H2O2 [peroxisome] | several | - | - | -
MAR03948 | isopentenyl-pPP [cytosol] <=> isopentenyl-pPP [peroxisome] | several | - | - | -
MAR04469 | hydroxypyruvate [cytosol] => hydroxypyruvate [peroxisome] | several | - | - | - Closed in the default model.
MAR04890 | H2O [cytosol] => H2O [peroxisome] | several | - | - | 3888072, 4684694 Closed in the default model.
MAR04900 | O2 [cytosol] <=> O2 [peroxisome] | several | - | - | -
MAR04908 | ADP [cytosol] + ATP [peroxisome] <=> ADP [peroxisome] + ATP [cytosol] | several | - | NME1-NME2 or NME3 or NME4 or NME5 or NME7 or AK9 or NME6 or NME1 or NME2 | 1459, 18406340, 8132483, 14598172
MAR04915 | CoA [cytosol] => CoA [peroxisome] | several | - | - | 14598172 Closed in the default model.
MAR04924 | CO2 [cytosol] <=> CO2 [peroxisome] | several | - | - | 3888072, 911815
MAR04945 | formyl-CoA [cytosol] <=> formyl-CoA [peroxisome] | several | - | - | 11300510, 16171773, 18288723, 3768436, 911815
MAR05344 | H+ [cytosol] + Pi [cytosol] => H+ [peroxisome] + Pi [peroxisome] | several | - | - | 8691743 Closed in the default model.
MAR05346 | PPi [cytosol] <=> PPi [peroxisome] | several | - | - | 3031070, 6253473
MAR05453 | Na+ [cytosol] => Na+ [peroxisome] | several | - | - | - Closed in the default model.
MAR07590 | acylglycerone-phosphate [cytosol] <=> acylglycerone-phosphate [peroxisome] | several | - | - | -
MAR07596 | alkyl-glycerone-3-phosphate [cytosol] <=> alkyl-glycerone-3-phosphate [peroxisome] | several | - | - | -
MAR07707 | glyoxalate [cytosol] => glyoxalate [peroxisome] | several | - | - | - Closed in the default model.
MAR07771 | NAD+ [peroxisome] => NAD+ [cytosol] | several | - | - | - Closed in the default model.
MAR07775 | NADH [cytosol] => NADH [peroxisome] | several | - | - | - Closed in the default model.
MAR07777 | NADP+ [peroxisome] => NADP+ [cytosol] | several | - | - | -
MAR07779 | NADPH [cytosol] => NADPH [peroxisome] | several | - | - | -
MAR07782 | ADP [cytosol] => ADP [peroxisome] | several | - | - | - Closed in the default model.
MAR07783 | AMP [cytosol] => AMP [peroxisome] | several | - | - | - Closed in the default model.
MAR07785 | ATP [cytosol] => ATP [peroxisome] | several | - | - | - Closed in the default model.
MAR07788 | FADH2 [cytosol] => FADH2 [peroxisome] | several | - | - | - Closed in the default model.
MAR07790 | FAD [cytosol] => FAD [peroxisome] | several | - | - | - Closed in the default model.
MAR08020 | 1-piperideine-6-carboxylate [cytosol] => 1-piperideine-6-carboxylate [peroxisome] | several | - | - | - Closed in the default model.
MAR08359 | acetaldehyde [cytosol] <=> acetaldehyde [peroxisome] | several | - | - | -
MAR08414 | O2- [cytosol] <=> O2- [peroxisome] | several | - | - | -
MAR08754 | hypoxanthine [cytosol] => hypoxanthine [peroxisome] | several | - | - | - Closed in the default model.
MAR08756 | ethanol [cytosol] <=> ethanol [peroxisome] | several | - | - | -
MAR08860 | urate [peroxisome] => urate [cytosol] | several | - | - | - Closed in the default model.
MAR08926 | NH3 [cytosol] <=> NH3 [peroxisome] | several | - | - | -
MAR09181 | D-arginine [cytosol] <=> D-arginine [peroxisome] | several | - | - | -
MAR09680 | OAA [peroxisome] <=> OAA [cytosol] | several | - | - | -
Transport of Oxaloacetate, Proton Symport | H+ [cytosol] + OAA [cytosol] => H+ [extracellular] + OAA [extracellular] | several | - | - | 10722937 Closed in the default model.
MAR01090 | acetyl-CoA [cytosol] <=> acetyl-CoA [nucleus] | several | - | - | -
MAR01095 | H+ [cytosol] => H+ [nucleus] | several | - | - | - Closed in the default model.
MAR04274 | deamido-NAD [cytosol] <=> deamido-NAD [nucleus] | several | - | - | -
MAR04277 | NH3 [cytosol] <=> NH3 [nucleus] | several | - | - | -
MAR04535 | CMP-N-acetylneuraminate [cytosol] <=> CMP-N-acetylneuraminate [nucleus] | several | - | SLC35A1 | -
MAR04893 | H2O [cytosol] <=> H2O [nucleus] | several | - | - | -
MAR04904 | O2 [cytosol] <=> O2 [nucleus] | several | - | - | -
MAR04916 | CoA [cytosol] <=> CoA [nucleus] | several | - | - | 14598172
MAR05422 | PPi [cytosol] <=> PPi [nucleus] | several | - | - | -
MAR05423 | CTP [cytosol] <=> CTP [nucleus] | several | - | - | -
MAR06617 | thioredoxin [cytosol] => thioredoxin [nucleus] | several | - | - | - Closed in the default model.
MAR06619 | oxidized thioredoxin [cytosol] => oxidized thioredoxin [nucleus] | several | - | - | - Closed in the default model.
MAR07653 | 5-pp-inspP5 [cytosol] => 5-pp-inspP5 [nucleus] | several | - | - | - Closed in the default model.
MAR07664 | biocytin [cytosol] => biocytin [nucleus] | several | - | - | - Closed in the default model.
MAR07712 | AMP [cytosol] <=> AMP [nucleus] | several | - | - | -
MAR07763 | H2O2 [cytosol] <=> H2O2 [nucleus] | several | - | - | -
MAR07764 | Pi [cytosol] <=> Pi [nucleus] | several | - | - | -
MAR07765 | SAM [cytosol] <=> SAM [nucleus] | several | - | - | -
MAR07767 | SAH [cytosol] <=> SAH [nucleus] | several | - | - | -
MAR07773 | NAD+ [cytosol] <=> NAD+ [nucleus] | several | - | - | -
MAR07786 | ATP [cytosol] <=> ATP [nucleus] | several | - | - | -
MAR07792 | GTP [cytosol] <=> GTP [nucleus] | several | - | - | -
MAR07795 | ITP [cytosol] => ITP [nucleus] | several | - | - | - Closed in the default model.
MAR07796 | UTP [cytosol] => UTP [nucleus] | several | - | (NUP160 and NUP133 and NUP37 and NUP98 and NUP107 and NUP43 and NUP85) or NUP50 or NUP188 or NUP93 or NUP88 or NUP155 or NUP153 or NUP214 or NUP210 or NUP42 or NUP54 or NUP58 or NUP210L or RANBP2 or NUP205 or NUP35 or NUP62CL or NUP62 or LENG9 | - Closed in the default model.
MAR07855 | dITP [cytosol] => dITP [nucleus] | several | - | - | - Closed in the default model.
MAR07857 | dTTP [cytosol] => dTTP [nucleus] | several | - | - | - Closed in the default model.
MAR07860 | dCTP [cytosol] <=> dCTP [nucleus] | several | - | - | -
MAR07877 | dIDP [cytosol] => dIDP [nucleus] | several | - | - | - Closed in the default model.
MAR08028 | [protein]-N6,N6,N6-trimethyl-L-lysine [nucleus] => [protein]-N6,N6,N6-trimethyl-L-lysine [endoplasmic reticulum] | several | - | - | -
MAR08082 | cGMP [cytosol] => cGMP [nucleus] | several | - | - | - Closed in the default model.
MAR08412 | O2- [cytosol] <=> O2- [nucleus] | several | - | - | -
MAR08639 | DNA [cytosol] <=> DNA [nucleus] | several | - | NUP160 and TPR and NDC1 and NUP133 and NUP37 and SEH1L and NUP50 and AAAS and NUP188 and RAE1 and NUP93 and NUP88 and NUP98 and NUP107 and NUP155 and GLE1 and NUP43 and NUP153 and NUP85 and NUP214 and NUP210 and NUP42 and NUP54 and NUP58 and RANBP2 and AHCTF1 and NUP205 and SEC13 and DDX19B and NUP35 and POM121 and NUP62 | -
MAR08789 | nicotinamide D-ribonucleotide [cytosol] => nicotinamide D-ribonucleotide [nucleus] | several | - | - | - Closed in the default model.
MAR08837 | phosphatidylinositol-4,5-bisphosphate [cytosol] <=> phosphatidylinositol-4,5-bisphosphate [nucleus] | several | - | - | -
MAR08838 | 1-phosphatidyl-1D-myo-inositol-4-phosphate [cytosol] <=> 1-phosphatidyl-1D-myo-inositol-4-phosphate [nucleus] | several | - | - | -
MAR08839 | 1D-myo-inositol-1,3,4,5,6-pentakisphosphate [cytosol] => 1D-myo-inositol-1,3,4,5,6-pentakisphosphate [nucleus] | several | - | - | - Closed in the default model.
MAR08840 | 1D-myo-inositol-1,3,4,6-tetrakisphosphate [cytosol] => 1D-myo-inositol-1,3,4,6-tetrakisphosphate [nucleus] | several | - | - | - Closed in the default model.
MAR08841 | 1D-myo-inositol-1,4-bisphosphate [cytosol] => 1D-myo-inositol-1,4-bisphosphate [nucleus] | several | - | - | - Closed in the default model.
MAR08842 | inositol-1-phosphate [cytosol] => inositol-1-phosphate [nucleus] | several | - | - | - Closed in the default model.
MAR08843 | myo-inositol-hexakisphosphate [cytosol] => myo-inositol-hexakisphosphate [nucleus] | several | - | - | - Closed in the default model.
MAR08844 | 1D-myo-inositol-bisdiphosphate-tetrakisphosphate [cytosol] => 1D-myo-inositol-bisdiphosphate-tetrakisphosphate [nucleus] | several | - | - | - Closed in the default model.
MAR08845 | triphosphate [cytosol] <=> triphosphate [nucleus] | several | - | - | -
MAR08909 | IDP [cytosol] => IDP [nucleus] | several | - | - | - Closed in the default model.
MAR09673 | tetrahydrobiopterin [nucleus] <=> tetrahydrobiopterin [cytosol] | several | - | - | -
Transport of 5,6,7,8-Tetrahydrobiopterin | tetrahydrobiopterin [cytosol] <=> tetrahydrobiopterin [extracellular] | several | - | - | 24870542
MAR09674 | 1,2-diacylglycerol-LD-TAG pool [nucleus] => 1,2-diacylglycerol-LD-TAG pool [cytosol] | several | - | - | -
Diacylglycerol Transport | 1,2-diacylglycerol-LD-TAG pool [extracellular] <=> 1,2-diacylglycerol-LD-TAG pool [cytosol] | several | 2.7.1.107 | - | -
MAR00791 | D-galactosyl-N-acylsphingosine [cytosol] <=> D-galactosyl-N-acylsphingosine [lysosome] | several | - | - | -
MAR00796 | SM pool [cytosol] => SM pool [lysosome] | several | - | - | - Closed in the default model.
MAR05249 | SM pool [lysosome] => SM pool [endoplasmic reticulum] | several | - | - | -
MAR00771 | SM pool [cytosol] <=> SM pool [endoplasmic reticulum] | several | - | - | -
MAR00798 | sphingosine [cytosol] <=> sphingosine [lysosome] | several | - | - | -
MAR00802 | globotriaosylceramide [cytosol] <=> globotriaosylceramide [lysosome] | several | - | - | -
MAR00831 | GM1 [cytosol] => GM1 [lysosome] | several | - | - | - Closed in the default model.
MAR00913 | psychosine [cytosol] => psychosine [lysosome] | several | - | - | - Closed in the default model.
MAR00929 | PAPS [cytosol] <=> PAPS [lysosome] | several | - | - | -
MAR02087 | 4-hydroxy-17beta-estradiol [cytosol] <=> 4-hydroxy-17beta-estradiol [lysosome] | several | - | - | -
MAR02090 | 17beta-estradiol-3,4-semiquinone [cytosol] <=> 17beta-estradiol-3,4-semiquinone [lysosome] | several | - | - | -
MAR02101 | 17beta-estradiol-2,3-semiquinone [cytosol] <=> 17beta-estradiol-2,3-semiquinone [lysosome] | several | - | - | -
MAR03987 | chitobiose [extracellular] => chitobiose [lysosome] | several | - | - | 17267599
MAR04887 | H2O [cytosol] => H2O [lysosome] | several | - | - | 3888072, 4684694
MAR04907 | ADP [lysosome] + ATP [cytosol] => ADP [cytosol] + ATP [lysosome] | several | - | NME1-NME2 or NME3 or NME4 or NME5 or NME7 or AK9 or NME6 or NME1 or NME2 | 1459, 18406340, 8132483, 14598172
MAR04962 | N-acetylglucosamine [lysosome] => N-acetylglucosamine [cytosol] | several | - | - | 3988731, 6706970, 7050120
MAR04960 | N-acetylglucosamine [cytosol] => N-acetylglucosamine [endoplasmic reticulum] | several | - | - | 3988731, 6706970, 7050120 Closed in the default model.
MAR05047 | Pi [lysosome] => Pi [cytosol] | several | - | SLC25A19 | 8691743
MAR05048 | arginine [lysosome] => arginine [cytosol] | several | - | SLC36A1 | 17466261, 7718542, 10049700, 10072483, 10391915, 10574970, 11004451, 11311135, 11389679, 11557028, 11564694, 11742812, 11827462, 12117417, 12824232, 14574404, 14770310, 7690540, 9751058, 9759917, 12883891, 16288981, 1904693, 4424190, 6432599, 9868191, 15465786, 16082501
MAR05049 | asparagine [lysosome] => asparagine [cytosol] | several | - | SLC36A1 | 11452978
MAR05050 | aspartate [lysosome] => aspartate [cytosol] | several | - | SLC36A1 | -
MAR05051 | cysteine [lysosome] => cysteine [cytosol] | several | - | SLC36A1 | 911815
MAR05052 | glutamine [lysosome] => glutamine [cytosol] | several | - | SLC36A1 | 11311135, 11742806, 15280038, 16785209, 9829974
MAR05053 | glycine [lysosome] => glycine [cytosol] | several | - | SLC36A1 | 16171773, 911815 Closed in the default model.
MAR05054 | histidine [lysosome] => histidine [cytosol] | several | - | SLC36A1 | 14770310, 11004451, 15465786, 16082501, 17466261, 7718542, 10049700, 10072483, 10391915, 10574970, 11311135, 11389679, 11557028, 11564694, 11742812, 11827462, 12117417, 12824232, 14574404, 7690540, 9751058, 9759917, 12883891, 16288981, 1904693, 4424190, 6432599, 9868191 Closed in the default model.
MAR05055 | leucine [lysosome] => leucine [cytosol] | several | - | SLC36A1 | 911815, 12930836, 16288981
MAR05056 | lysine [lysosome] => lysine [cytosol] | several | - | SLC36A1 | 17466261, 7718542, 10049700, 10072483, 10391915, 10574970, 11004451, 11311135, 11389679, 11557028, 11564694, 11742812, 11827462, 12117417, 12824232, 14574404, 14770310, 7690540, 9751058, 9759917, 12883891, 16288981, 1904693, 4424190, 6432599, 9868191, 15465786, 16082501
MAR05057 | methionine [lysosome] => methionine [cytosol] | several | - | SLC36A1 | 12930836, 16288981, 911815, 10049700, 10574970, 11389679, 11557028, 11564694, 12824232, 14574404
MAR05058 | phenylalanine [lysosome] => phenylalanine [cytosol] | several | - | SLC36A1 | 10049700, 10574970, 11389679, 11557028, 11564694, 12824232, 14574404
MAR05059 | proline [lysosome] => proline [cytosol] | several | - | SLC36A1 | 11004451, 911815 Closed in the default model.
MAR05060 | serine [lysosome] => serine [cytosol] | several | - | SLC36A1 | 11004451, 911815
MAR05061 | tryptophan [lysosome] => tryptophan [cytosol] | several | - | SLC36A1 | -
MAR05062 | tyrosine [lysosome] => tyrosine [cytosol] | several | - | OCA2 or SLC36A1 | 12930836, 16288981, 911815, 10049700, 10574970, 11389679, 11557028, 11564694, 12824232, 14574404
MAR05063 | valine [lysosome] => valine [cytosol] | several | - | SLC36A1 | -
MAR05064 | alanine [lysosome] => alanine [cytosol] | several | - | SLC36A1 | 4684694, 911815 Closed in the default model.
MAR05065 | isoleucine [lysosome] => isoleucine [cytosol] | several | - | SLC36A1 | 11004451, 11078698, 11311135, 11742806, 16785209, 911815
MAR05066 | threonine [lysosome] => threonine [cytosol] | several | - | SLC36A1 | 911815
MAR05067 | glutamate [lysosome] => glutamate [cytosol] | several | - | SLC36A1 | -
MAR05226 | GM2A [cytosol] => GM2A [lysosome] | several | - | - | - Closed in the default model.
MAR05228 | apocytochrome-C [cytosol] => apocytochrome-C [lysosome] | several | - | - | - Closed in the default model.
MAR05230 | LPL [cytosol] => LPL [lysosome] | several | - | - | - Closed in the default model.
MAR07199 | [protein]-L-serine [cytosol] => [protein]-L-serine [lysosome] | several | - | - | - Closed in the default model.
MAR07198 | [protein]-L-serine [lysosome] <=> [protein]-L-serine [endoplasmic reticulum] | several | - | - | -
MAR07432 | [protein]-L-serine [Golgi apparatus] <=> [protein]-L-serine [lysosome] | several | - | - | -
MAR07252 | D-xylose [lysosome] => D-xylose [cytosol] | several | - | - | -
MAR08867 | D-xylose [cytosol] <=> D-xylose [extracellular] | several | - | SLC2A3 | -
MAR07283 | [protein]-L-asparagine [cytosol] => [protein]-L-asparagine [lysosome] | several | - | - | - Closed in the default model.
MAR07284 | [protein]-L-asparagine [lysosome] <=> [protein]-L-asparagine [endoplasmic reticulum] | several | - | - | -
MAR07430 | mannose [lysosome] => mannose [cytosol] | several | - | - | -
MAR04973 | mannose [cytosol] <=> mannose [extracellular] | several | - | SLC2A3 or SLC2A1 or SLC2A2 | 12750891
MAR04975 | mannose [extracellular] + Na+ [extracellular] => mannose [cytosol] + Na+ [cytosol] | several | - | SLC5A9 | - Closed in the default model.
MAR07470 | UDP-N-acetyl-D-galactosamine [cytosol] <=> UDP-N-acetyl-D-galactosamine [lysosome] | several | - | - | -
MAR07711 | AMP [cytosol] => AMP [lysosome] | several | - | - | - Closed in the default model.
MAR07720 | CMP [cytosol] => CMP [lysosome] | several | - | - | - Closed in the default model.
MAR07724 | dTMP [cytosol] => dTMP [lysosome] | several | - | - | - Closed in the default model.
MAR07730 | CoA [cytosol] => CoA [lysosome] | several | - | - | - Closed in the default model.
MAR07732 | dephospho-CoA [cytosol] => dephospho-CoA [lysosome] | several | - | - | - Closed in the default model.
MAR07762 | H2O2 [cytosol] => H2O2 [lysosome] | several | - | - | - Closed in the default model.
MAR07799 | ATP [cytosol] + 3 H+ [cytosol] + H2O [cytosol] => ADP [cytosol] + 4 H+ [lysosome] + Pi [cytosol] | several | - | ATP6V0A1 or ATP6V1H or ATP6AP1 or ATP6V0A4 or TCIRG1 or ATP6V0B or ATP6V0D2 or ATP6V0D1 or ATP6V0A2 or ATP6V0C | - Closed in the default model.
MAR07907 | de-Fuc form of PA6 [extracellular] => de-Fuc form of PA6 [lysosome] | several | - | - | -
MAR07927 | 10-formyl-THF [cytosol] => 10-formyl-THF [lysosome] | several | - | - | - Closed in the default model.
MAR08118 | pentaglutamyl-folate(DHF) [cytosol] => pentaglutamyl-folate(DHF) [lysosome] | several | - | - | - Closed in the default model.
MAR08131 | dihydrofolate [cytosol] => dihydrofolate [lysosome] | several | - | - | - Closed in the default model.
MAR08196 | beta-GalNAc-globoside [cytosol] => beta-GalNAc-globoside [lysosome] | several | - | - | - Closed in the default model.
MAR08200 | alpha-GalNAc-globoside [cytosol] <=> alpha-GalNAc-globoside [lysosome] | several | - | - | -
MAR08203 | globoside [cytosol] <=> globoside [lysosome] | several | - | - | -
MAR08208 | sulfatide galactocerebroside [cytosol] <=> sulfatide galactocerebroside [lysosome] | several | - | - | -
MAR08216 | digalactosylceramide [cytosol] <=> digalactosylceramide [lysosome] | several | - | - | -
MAR08370 | N-acetylgalactosamine [lysosome] => N-acetylgalactosamine [cytosol] | several | - | - | -
MAR08193 | N-acetylgalactosamine [cytosol] => N-acetylgalactosamine [Golgi apparatus] | several | - | - | - Closed in the default model.
N-Acetylgalactosamine Export | N-acetylgalactosamine [cytosol] => N-acetylgalactosamine [extracellular] | several | - | - | 25901891
MAR08588 | maltose [cytosol] <=> maltose [lysosome] | several | - | - | -
MAR08590 | maltotriose [cytosol] <=> maltotriose [lysosome] | several | - | - | -
MAR08753 | methanol [cytosol] => methanol [lysosome] | several | - | - | - Closed in the default model.
MAR08765 | galactose [lysosome] => galactose [cytosol] | several | - | - | -
MAR04858 | galactose [cytosol] => galactose [extracellular] | several | - | SLC2A3 or SLC2A1 or SLC2A8 or SLC2A2 or SLC2A10 | 11780753, 11882499, 12750891, 16669350, 1701966, 3399500 Closed in the default model.
MAR08876 | galactose [extracellular] + Na+ [extracellular] => galactose [cytosol] + Na+ [cytosol] | several | - | SLC5A9 | - Closed in the default model.
MAR08877 | galactose [extracellular] + 2 Na+ [extracellular] => galactose [cytosol] + 2 Na+ [cytosol] | several | - | SLC5A1 | - Closed in the default model.
Transport of D-Galactose from Extracellular Space to Cytosol of Mucosal Cells in Small Intestine | ATP [cytosol] + galactose [extracellular] + H2O [cytosol] + 2 Na+ [extracellular] => ADP [cytosol] + galactose [cytosol] + H+ [cytosol] + 2 Na+ [cytosol] + Pi [cytosol] | several | - | SLC5A1 | 20522896, 14642859 Closed in the default model.
D-Galactose Transport via Proton Symport | galactose [extracellular] + 2 H+ [extracellular] => galactose [cytosol] + 2 H+ [cytosol] | several | 2.4.1.92 | SLC5A1 | 11024018, 11034615, 12748858, 2490366, 8063771 Closed in the default model.
MAR08858 | UDP [cytosol] <=> UDP [lysosome] | several | - | - | -
MAR08875 | 6-deoxy-L-galactose [lysosome] => 6-deoxy-L-galactose [cytosol] | several | - | - | -
MAR08885 | glucose [lysosome] => glucose [cytosol] | several | - | - | -
MAR05029 | glucose [cytosol] => glucose [extracellular] | several | - | SLC2A3 or SLC2A9 or SLC2A1 or SLC2A11 or SLC2A8 or SLC5A2 or SLC2A5 or SLC2A12 or SLC2A6 or SLC2A2 or SLC2A14 or SLC2A4 or SLC2A7 or SLC2A10 | 11780753, 11780754, 11882499, 16314530, 16669350, 9770484 Closed in the default model.
MAR05450 | glucose [extracellular] + Na+ [extracellular] => glucose [cytosol] + Na+ [cytosol] | several | - | SLC5A9 or SLC5A2 or SLC5A12 or SLC5A10 or SLC5A11 | 12748858 Closed in the default model.
MAR07675 | glucose [cytosol] <=> glucose [Golgi apparatus] | several | - | SLC2A1 | -
MAR05027 | glucose [cytosol] <=> glucose [endoplasmic reticulum] | several | - | SLC2A1 | 11780753, 11780754, 11882499, 16314530, 16669350, 9770484
Glucose Transport via Membrane Vesicle | glucose [endoplasmic reticulum] => glucose [extracellular] | several | 3.2.1.31 | - | 11882499 Closed in the default model.
MAR08884 | glucose [extracellular] + 2 Na+ [extracellular] => glucose [cytosol] + 2 Na+ [cytosol] | several | - | SLC5A1 | - Closed in the default model.
Transport of D-Glucose  via Proton Symport | glucose [extracellular] + 2 H+ [extracellular] => glucose [cytosol] + 2 H+ [cytosol] | several | 3.2.1.50 | SLC5A1 | 11024018, 11034615, 12748858, 2490366, 8063771 Closed in the default model.
Transport of D-Glucose from Extracellular Space to Cytosol of Mucosal Cells in Small Intestine | ATP [cytosol] + glucose [extracellular] + H2O [cytosol] + 2 Na+ [extracellular] => ADP [cytosol] + glucose [cytosol] + H+ [cytosol] + 2 Na+ [cytosol] + Pi [cytosol] | several | - | SLC5A1 | 20522896, 14642859 Closed in the default model.
MAR08908 | H+ [cytosol] + L-iduronic acid [cytosol] <=> H+ [lysosome] + L-iduronic acid [lysosome] | several | - | SLC17A5 | -
MAR09672 | fatty acid pool [lysosome] => fatty acid pool [cytosol] | several | - | - | -
MAR08720 | fatty acid pool [cytosol] => fatty acid pool [extracellular] | several | - | - | - Closed in the default model.
fatty acid pool transport (Cytosol to Peroxisome) | fatty acid pool [cytosol] <=> fatty acid pool [peroxisome] | several | - | - | -
MAR00612 | CDP-diacylglycerol-LD-PI pool [lysosome] => CDP-diacylglycerol-LD-PI pool [endoplasmic reticulum] | several | - | - | -
MAR04961 | N-acetylglucosamine [lysosome] => N-acetylglucosamine [endoplasmic reticulum] | several | - | - | 3988731, 6706970, 7050120 Closed in the default model.
MAR05250 | PI pool [lysosome] => PI pool [endoplasmic reticulum] | several | - | - | -
MAR00467 | PI pool [cytosol] <=> PI pool [endoplasmic reticulum] | several | - | - | -
MAR05251 | PC-LD pool [lysosome] => PC-LD pool [endoplasmic reticulum] | several | - | - | -
MAR00461 | PC-LD pool [cytosol] <=> PC-LD pool [endoplasmic reticulum] | several | - | PCTP | -
MAR05252 | PE-LD pool [lysosome] => PE-LD pool [endoplasmic reticulum] | several | - | - | -
Transport of Lysophosphatidylethanolamine | 2 PE-LD pool [cytosol] <=> 2 PE-LD pool [endoplasmic reticulum] | several | - | FABP1 | 9555061, 18511927, 9054409, 9082452, 19019918
MAR05253 | PS-LD pool [lysosome] => PS-LD pool [endoplasmic reticulum] | several | - | - | -
MAR00466 | PS-LD pool [cytosol] <=> PS-LD pool [endoplasmic reticulum] | several | - | - | -
MAR05255 | 2-lysolecithin pool [lysosome] => 2-lysolecithin pool [endoplasmic reticulum] | several | - | - | -
MAR00462 | 2-lysolecithin pool [cytosol] <=> 2-lysolecithin pool [endoplasmic reticulum] | several | - | - | -
MAR09738 | (10Z)-heptadecenoic acid [lysosome] => (10Z)-heptadecenoic acid [cytosol] | several | - | - | - Closed in the default model.
MAR09739 | (11Z,14Z)-eicosadienoic acid [lysosome] => (11Z,14Z)-eicosadienoic acid [cytosol] | several | - | - | - Closed in the default model.
MAR09740 | (11Z,14Z,17Z)-eicosatrienoic acid [lysosome] => (11Z,14Z,17Z)-eicosatrienoic acid [cytosol] | several | - | - | - Closed in the default model.
MAR09741 | (13Z)-eicosenoic acid [lysosome] => (13Z)-eicosenoic acid [cytosol] | several | - | - | - Closed in the default model.
MAR09742 | (13Z)-octadecenoic acid [lysosome] => (13Z)-octadecenoic acid [cytosol] | several | - | - | - Closed in the default model.
MAR09743 | (13Z,16Z)-docosadienoic acid [lysosome] => (13Z,16Z)-docosadienoic acid [cytosol] | several | - | - | - Closed in the default model.
MAR09744 | (4Z,7Z,10Z,13Z,16Z)-DPA [lysosome] => (4Z,7Z,10Z,13Z,16Z)-DPA [cytosol] | several | - | - | - Closed in the default model.
MAR09745 | (6Z,9Z)-octadecadienoic acid [lysosome] => (6Z,9Z)-octadecadienoic acid [cytosol] | several | - | - | - Closed in the default model.
MAR09746 | (6Z,9Z,12Z,15Z,18Z)-TPA [lysosome] => (6Z,9Z,12Z,15Z,18Z)-TPA [cytosol] | several | - | - | - Closed in the default model.
MAR09747 | (6Z,9Z,12Z,15Z,18Z,21Z)-THA [lysosome] => (6Z,9Z,12Z,15Z,18Z,21Z)-THA [cytosol] | several | - | - | - Closed in the default model.
MAR09748 | (7Z)-octadecenoic acid [lysosome] => (7Z)-octadecenoic acid [cytosol] | several | - | - | - Closed in the default model.
MAR09749 | (7Z)-tetradecenoic acid [lysosome] => (7Z)-tetradecenoic acid [cytosol] | several | - | - | - Closed in the default model.